Cardiolipin Biosynthesis CL(14:0/14:0/19:0/19:0) (SMP0198986)

Organism: Homo sapiens
Category: Metabolic

Summary
Cardiolipin (CL) is an important component of the inner mitochondrial membrane where it constitutes about 20% of the total lipid composition. It is essential for the optimal function of numerous enzymes that are involved in mitochondrial energy metabolism (Wikipedia). Cardiolipin biosynthesis occurs mainly in the mitochondria, but there also exists an alternative synthesis route for CDP-diacylglycerol that takes place in the endoplasmic reticulum. This second route may supplement this pathway. All membrane-localized enzymes are coloured dark green in the image. First, dihydroxyacetone phosphate (or glycerone phosphate) from glycolysis is used by the cytosolic enzyme glycerol-3-phosphate dehydrogenase [NAD(+)] to synthesize sn-glycerol 3-phosphate. Second, the mitochondrial outer membrane enzyme glycerol-3-phosphate acyltransferase esterifies an acyl-group to the sn-1 position of sn-glycerol 3-phosphate to form 1-acyl-sn-glycerol 3-phosphate (lysophosphatidic acid or LPA). Third, the enzyme 1-acyl-sn-glycerol-3-phosphate acyltransferase converts LPA into phosphatidic acid (PA or 1,2-diacyl-sn-glycerol 3-phosphate) by esterifying an acyl-group to the sn-2 position of the glycerol backbone. PA is then transferred to the inner mitochondrial membrane to continue cardiolipin synthesis. Fourth, magnesium-dependent phosphatidate cytidylyltransferase catalyzes the conversion of PA into CDP-diacylglycerol. Fifth, CDP-diacylglycerol--glycerol-3-phosphate 3-phosphatidyltransferase synthesizes phosphatidylglycerophosphate (PGP). Sixth, phosphatidylglycerophosphatase and protein-tyrosine phosphatase dephosphorylates PGP to form phosphatidylglycerol (PG). Last, cardiolipin synthase catalyzes the synthesis of cardiolipin by transferring a phosphatidyl group from a second CDP-diacylglycerol to PG. It requires a divalent metal cation cofactor.

Reactions among these elements
1. Dihydroxyacetone phosphate + NADH => Glycerol 3-phosphate + NAD; catalysed by Glycerol-3-phosphate dehydrogenase [NAD(+)], cytoplasmic (GPD1)
2. CDP-DG(14:0/14:0) + Glycerol 3-phosphate => PGP(14:0/14:0) + Cytidine monophosphate; catalysed by CDP-diacylglycerol--glycerol-3-phosphate 3-phosphatidyltransferase, mitochondrial
3. Tetradecanoyl-CoA  + Glycerol 3-phosphate => Coenzyme A + LysoPA(14:0/0:0); catalysed by Glycerol-3-phosphate acyltransferase (GPAM), glycerol-3-phosphate acyltransferase
4. LysoPA(14:0/0:0) + Tetradecanoyl-CoA  => Coenzyme A + PA(14:0/14:0); catalysed by 1-Acyl-sn-glycerol-3-phosphate acyltransferase epsilon

Proteins
Glycerol-3-phosphate dehydrogenase [NAD(+)], cytoplasmic (GPD1, P21695); 1-Acyl-sn-glycerol-3-phosphate acyltransferase epsilon (AGPAT5, Q9NUQ2); Phosphatidate cytidylyltransferase 2 (CDS2, O95674); CDP-diacylglycerol--glycerol-3-phosphate 3-phosphatidyltransferase, mitochondrial (PGS1, Q32NB8); Phosphatidylglycerophosphatase and protein-tyrosine phosphatase 1 (PTPMT1, Q8WUK0); Cardiolipin synthase (CRLS1, Q9UJA2); Glycerol-3-phosphate acyltransferase

Genes in the diagram
GPAM

Metabolites
CDP-DG(14:0/14:0); CDP-DG(19:0/19:0); Coenzyme A; Cytidine monophosphate; Cytidine triphosphate; Dihydroxyacetone phosphate; Glycerol 3-phosphate; Hydrogen Ion; LysoPA(14:0/0:0); NAD; NADH; PA(14:0/14:0); PG(16:0/16:0); PGP(14:0/14:0); Phosphate; Pyrophosphate; Tetradecanoyl-CoA ; Water

References
PMID 16678169, PMID 21173190, PMID 22409430, PMID 18238778, PMID 16460752, PMID 24549054, PMID 7772607, PMID 14702039, PMID 17974005